# Cardiolipin Biosynthesis CL(20:2(11Z,14Z)/18:4(6Z,9Z,12Z,15Z)/16:0/18:1(9Z)) (SMP0325975)

Organism: Mus musculus
Category: Metabolite Pathway / Metabolic

## Summary
Cardiolipin (CL) is an important component of the inner mitochondrial membrane where it constitutes about 20% of the total lipid composition. It is essential for the optimal function of numerous enzymes that are involved in mitochondrial energy metabolism (Wikipedia). Cardiolipin biosynthesis occurs mainly in the mitochondria, but there also exists an alternative synthesis route for CDP-diacylglycerol that takes place in the endoplasmic reticulum. This second route may supplement this pathway. All membrane-localized enzymes are coloured dark green in the image. First, dihydroxyacetone phosphate (or glycerone phosphate) from glycolysis is used by the cytosolic enzyme glycerol-3-phosphate dehydrogenase [NAD(+)] to synthesize sn-glycerol 3-phosphate. Second, the mitochondrial outer membrane enzyme glycerol-3-phosphate acyltransferase esterifies an acyl-group to the sn-1 position of sn-glycerol 3-phosphate to form 1-acyl-sn-glycerol 3-phosphate (lysophosphatidic acid or LPA). Third, the enzyme 1-acyl-sn-glycerol-3-phosphate acyltransferase converts LPA into phosphatidic acid (PA or 1,2-diacyl-sn-glycerol 3-phosphate) by esterifying an acyl-group to the sn-2 position of the glycerol backbone. PA is then transferred to the inner mitochondrial membrane to continue cardiolipin synthesis. Fourth, magnesium-dependent phosphatidate cytidylyltransferase catalyzes the conversion of PA into CDP-diacylglycerol. Fifth, CDP-diacylglycerol--glycerol-3-phosphate 3-phosphatidyltransferase synthesizes phosphatidylglycerophosphate (PGP). Sixth, phosphatidylglycerophosphatase and protein-tyrosine phosphatase dephosphorylates PGP to form phosphatidylglycerol (PG). Last, cardiolipin synthase catalyzes the synthesis of cardiolipin by transferring a phosphatidyl group from a second CDP-diacylglycerol to PG. It requires a divalent metal cation cofactor.

## References
PMID 3027100, PMID 3755721, PMID 3015943, PMID 1721057, PMID 16682971, PMID 16141072